A KEGG organism pathway
Organism: Delftia sp. HK171 (Prokaryotes > Bacteria > Betaproteobacteria > Delftia)
Derived from the reference map by orthology, which does not show that the pathway is active here.

Reaction sequence 1
1. Acetyl-CoA + Oxaloacetate <=> Citrate. Citrate + CoA <=> Acetyl-CoA + H2O + Oxaloacetate (R00351, EC 2.3.3.1, 2.3.3.5). Catalysed by citrate synthase: BO996_04050, BO996_11310, BO996_22485; 2-methylcitrate synthase: BO996_27515.
2. Citrate <=> Isocitrate. Citrate <=> cis-Aconitate + H2O (R01325, EC 4.2.1.3). Catalysed by aconitate hydratase 2 / 2-methylisocitrate dehydratase: BO996_11365; aconitate hydratase A / 2-methylisocitrate dehydratase: BO996_20635. Then: Isocitrate <=> cis-Aconitate + H2O (R01900, EC 4.2.1.3). Catalysed by aconitate hydratase 2 / 2-methylisocitrate dehydratase: BO996_11365; aconitate hydratase A / 2-methylisocitrate dehydratase: BO996_20635. Alternatively: Citrate <=> Isocitrate (R01324, EC 4.2.1.3). Catalysed by aconitate hydratase 2 / 2-methylisocitrate dehydratase: BO996_11365; aconitate hydratase A / 2-methylisocitrate dehydratase: BO996_20635.
3. Isocitrate => 2-Oxoglutarate. Isocitrate + NADP+ <=> Oxalosuccinate + NADPH + H+ (R01899, EC 1.1.1.42). Catalysed by isocitrate dehydrogenase: BO996_16540, BO996_16620. Then: Oxalosuccinate <=> 2-Oxoglutarate + CO2 (R00268, EC 1.1.1.42). Catalysed by isocitrate dehydrogenase: BO996_16540, BO996_16620. Alternatively: Isocitrate + NADP+ <=> 2-Oxoglutarate + CO2 + NADPH + H+ (R00267, EC 1.1.1.42). Catalysed by isocitrate dehydrogenase: BO996_16540, BO996_16620.
4. 2-Oxoglutarate + Enzyme N6-(lipoyl)lysine => [Dihydrolipoyllysine-residue succinyltransferase] S-succinyldihydrolipoyllysine. 2-Oxoglutarate + Thiamin diphosphate <=> 3-Carboxy-1-hydroxypropyl-ThPP + CO2 (R00621, EC 1.2.4.2). Catalysed by 2-oxoglutarate dehydrogenase E1 component: BO996_15785. Then: 3-Carboxy-1-hydroxypropyl-ThPP + Enzyme N6-(lipoyl)lysine <=> [Dihydrolipoyllysine-residue succinyltransferase] S-succinyldihydrolipoyllysine + Thiamin diphosphate (R03316, EC 1.2.4.2). Catalysed by 2-oxoglutarate dehydrogenase E1 component: BO996_15785. Alternatively: 2-Oxoglutarate + Enzyme N6-(lipoyl)lysine <=> [Dihydrolipoyllysine-residue succinyltransferase] S-succinyldihydrolipoyllysine + CO2 (R01700, EC 1.2.4.2). Catalysed by 2-oxoglutarate dehydrogenase E1 component: BO996_15785.
5. [Dihydrolipoyllysine-residue succinyltransferase] S-succinyldihydrolipoyllysine <=> Succinyl-CoA + Enzyme N6-(dihydrolipoyl)lysine. Succinyl-CoA + Enzyme N6-(dihydrolipoyl)lysine <=> CoA + [Dihydrolipoyllysine-residue succinyltransferase] S-succinyldihydrolipoyllysine (R02570, EC 2.3.1.61). Catalysed by 2-oxoglutarate dehydrogenase E2 component (dihydrolipoamide succinyltransferase): BO996_15790.
6. Enzyme N6-(dihydrolipoyl)lysine <=> Enzyme N6-(lipoyl)lysine. Enzyme N6-(dihydrolipoyl)lysine + NAD+ <=> Enzyme N6-(lipoyl)lysine + NADH + H+ (R07618, EC 1.8.1.4). Catalysed by dihydrolipoyl dehydrogenase: BO996_15795, BO996_18175, BO996_18385.
7. Succinyl-CoA <=> Succinate. ATP + Succinate + CoA <=> ADP + Orthophosphate + Succinyl-CoA (R00405, EC 6.2.1.5). Catalysed by succinyl-CoA synthetase alpha subunit: BO996_04405; succinyl-CoA synthetase beta subunit: BO996_04410. Alternatively: Succinyl-CoA + Acetate <=> Acetyl-CoA + Succinate (R10343, EC 2.8.3.18). Catalysed by succinyl-CoA:acetate CoA-transferase: BO996_02580.
8. Succinate <=> Fumarate. Quinone + Succinate <=> Hydroquinone + Fumarate (R02164, EC 1.3.5.1). Catalysed by succinate dehydrogenase flavoprotein subunit: BO996_11325; succinate dehydrogenase iron-sulfur subunit: BO996_11320; succinate dehydrogenase cytochrome b subunit: BO996_11335; succinate dehydrogenase membrane anchor subunit: BO996_11330.
9. Fumarate <=> (S)-Malate. (S)-Malate <=> Fumarate + H2O (R01082, EC 4.2.1.2). Catalysed by fumarate hydratase, class I: BO996_12605; fumarate hydratase, class II: fumC (BO996_07220), BO996_12610.
10. (S)-Malate <=> Oxaloacetate. (S)-Malate + NAD+ <=> Oxaloacetate + NADH + H+ (R00342, EC 1.1.1.37). Catalysed by malate dehydrogenase: BO996_11345.

Reaction sequence 2
1. Pyruvate + Thiamin diphosphate => 2-(alpha-Hydroxyethyl)thiamine diphosphate. Pyruvate + Thiamin diphosphate <=> 2-(alpha-Hydroxyethyl)thiamine diphosphate + CO2 (R00014, EC 1.2.4.1). Catalysed by pyruvate dehydrogenase E1 component: BO996_11685, BO996_18185.
2. 2-(alpha-Hydroxyethyl)thiamine diphosphate + Enzyme N6-(lipoyl)lysine <=> [Dihydrolipoyllysine-residue acetyltransferase] S-acetyldihydrolipoyllysine + Thiamin diphosphate (R03270, EC 1.2.4.1). Catalysed by pyruvate dehydrogenase E1 component: BO996_11685, BO996_18185.
3. [Dihydrolipoyllysine-residue acetyltransferase] S-acetyldihydrolipoyllysine <=> Acetyl-CoA + Enzyme N6-(dihydrolipoyl)lysine. Acetyl-CoA + Enzyme N6-(dihydrolipoyl)lysine <=> CoA + [Dihydrolipoyllysine-residue acetyltransferase] S-acetyldihydrolipoyllysine (R02569, EC 2.3.1.12). Catalysed by pyruvate dehydrogenase E2 component (dihydrolipoyllysine-residue acetyltransferase): BO996_18180.
* Alternative to steps 1-3: Pyruvate => Acetyl-CoA. Pyruvate + CoA + NAD+ <=> Acetyl-CoA + CO2 + NADH + H+ (R00209, EC 1.2.1.104). Catalysed by pyruvate dehydrogenase E1 component: BO996_11685, BO996_18185; dihydrolipoyl dehydrogenase: BO996_15795, BO996_18175, BO996_18385; pyruvate dehydrogenase E2 component (dihydrolipoyllysine-residue acetyltransferase): BO996_18180.
4. Enzyme N6-(dihydrolipoyl)lysine <=> Enzyme N6-(lipoyl)lysine. Reaction R07618 (BO996_15795, BO996_18175, BO996_18385), as in step 6 of reaction sequence 1.

Further reactions
* Oxaloacetate => Phosphoenolpyruvate. GTP + Oxaloacetate <=> GDP + Phosphoenolpyruvate + CO2 (R00431, EC 4.1.1.32). Catalysed by phosphoenolpyruvate carboxykinase (GTP): BO996_02420.
* Oxaloacetate => Phosphoenolpyruvate. ITP + Oxaloacetate <=> IDP + Phosphoenolpyruvate + CO2 (R00726, EC 4.1.1.32). Catalysed by phosphoenolpyruvate carboxykinase (GTP): BO996_02420.

Compounds on the reference map, across all species
Pyruvate; Acetyl-CoA; 2-Oxoglutarate; Oxaloacetate; Succinate; Thiamin diphosphate; Phosphoenolpyruvate; Succinyl-CoA; Fumarate; (S)-Malate; Citrate; Isocitrate; cis-Aconitate; 2-(alpha-Hydroxyethyl)thiamine diphosphate; Oxalosuccinate; 3-Carboxy-1-hydroxypropyl-ThPP; Enzyme N6-(lipoyl)lysine; Enzyme N6-(dihydrolipoyl)lysine; [Dihydrolipoyllysine-residue succinyltransferase] S-succinyldihydrolipoyllysine; [Dihydrolipoyllysine-residue acetyltransferase] S-acetyldihydrolipoyllysine

Name of this pathway: Citrate cycle (TCA cycle) - Delftia sp. HK171
KEGG pathway dhk00020
Class: Metabolism > Carbohydrate metabolism

The citrate cycle (TCA cycle, Krebs cycle) is an important aerobic pathway for the final steps of the oxidation of carbohydrates and fatty acids. The cycle starts with acetyl-CoA, the activated form of acetate, derived from glycolysis and pyruvate oxidation for carbohydrates and from beta oxidation of fatty acids. The two-carbon acetyl group in acetyl-CoA is transferred to the four-carbon compound of oxaloacetate to form the six-carbon compound of citrate. In a series of reactions two carbons in citrate are oxidized to CO2 and the reaction pathway supplies NADH for use in the oxidative phosphorylation and other metabolic processes. The pathway also supplies important precursor metabolites including 2-oxoglutarate. At the end of the cycle the remaining four-carbon part is transformed back to oxaloacetate. According to the genome sequence data, many organisms seem to lack genes for the full cycle, but contain genes for specific segments.

Modules complete in this genome
* Citrate cycle, first carbon oxidation, oxaloacetate => 2-oxoglutarate (M00010)
* Citrate cycle, second carbon oxidation, 2-oxoglutarate => oxaloacetate (M00011)
* Gluconeogenesis, oxaloacetate => fructose-6P (M00003)
* Citrate cycle (TCA cycle, Krebs cycle) (M00009)
* Pyruvate oxidation, pyruvate => acetyl-CoA (M00307)
* Methylcitrate cycle (M00982)

Related pathways
* Glycolysis / Gluconeogenesis; Ascorbate and aldarate metabolism; Fatty acid biosynthesis; Fatty acid degradation; Oxidative phosphorylation; Arginine biosynthesis; Alanine, aspartate and glutamate metabolism; Valine, leucine and isoleucine degradation; Tyrosine metabolism; D-Amino acid metabolism; Glyoxylate and dicarboxylate metabolism
